Drug metabolism - other enzymes in Trueperella bernardiae
Subsystem of 59561.26 (emmamglass/ProbioticsAndWomensHealth), a genome-scale metabolic model of Trueperella bernardiae. It holds 10 reactions and 13 genes.
The model file names no subsystems; reactions are grouped by the subsystem or pathway that their identifiers have in BiGG, VMH, KEGG or MetaCyc, so a group may be only a fragment of its pathway.
The model names genes by KEGG entries, such as ane:AN27039_0084. These are probably homologs, not this organism's own genes.

reaction | equation | compartment | EC | gene rule | PMID
5'-deoxy-5-fluorouridine:phosphate deoxy-alpha-D-ribosyltransferase | 5-FU + 5-Deoxyribose-1-phosphate → Doxifluridine + Phosphate | cytosol | 2.4.2.4 | ane:AN27039_0084 or tpyo:X956_03735 | -
5'-deoxy-5-fluorocytidine aminohydrolase | 5'-Deoxy-5-fluorocytidine + H2O + H+ ⇌ Doxifluridine + NH3 | cytosol | 3.5.4.5 | tpy:CQ11_04060 | -
5-fluorodeoxyuridine:phosphate deoxy-alpha-D-ribosyltransferase | deoxyribose-1-phosphate + 5-FU → Floxuridine + Phosphate | cytosol | 2.4.2.4 | ane:AN27039_0084 or tpyo:X956_03735 | -
ATP:5-fluorodeoxyuridine 5'-phosphotransferase | ATP + Floxuridine ⇌ 5-Fluorodeoxyuridine monophosphate + ADP + H+ | cytosol | 2.7.1.21 | tpy:CQ11_02885 | -
6-Methylthiopurine 5'-Monophosphate Ribonucleotide:Diphosphate Phospho-D-Ribosyltransferase | 6-Methylmercaptopurine + PRPP ⇌ 6-Methylthioinosine-5'-monophosphate + PPi + H+ | cytosol | 2.4.2.8 | tpy:CQ11_09680 | -
6-Thioinosine 5'-Monophosphate:Diphosphate Phospho-D-Ribosyltransferase | Mercaptopurine + PRPP ⇌ 6-Thioinosine 5'-monophosphate + PPi + H+ | cytosol | 2.4.2.8 | tpy:CQ11_09680 | -
6-thioinosine 5'-monophosphate:NAD+ oxidoreductase | 6-Thioinosine 5'-monophosphate + H2O + NAD ⇌ 6-Thioxanthine 5'-monophosphate + NADH + H+ | cytosol | 1.1.1.205 | tpy:CQ11_04405 or tko:TK0194 or ton:TON_1884 or tpy:CQ11_04395 | -
6-Thioxanthine 5'-Monophosphate:L-Glutamine Amido-Ligase (Amp-Forming) | H2O + ATP + L-Glutamine + 6-Thioxanthine 5'-monophosphate ⇌ 6-Thioguanosine monophosphate + PPi + AMP + L-Glutamate + 3 H+ | cytosol | 6.3.5.2 | tpy:CQ11_00235 or tpyo:X956_03405 | -
6-Thioguanosine Monophosphate:Diphosphate Phospho-D-Ribosyltransferase | Thioguanine + PRPP ⇌ PPi + H+ + 6-Thioguanosine monophosphate | cytosol | 2.4.2.8 | tpy:CQ11_09680 | -
ATP:5-fluorouridine 5'-phosphotransferase | 5-Fluorouridine + ATP ⇌ 5-Fluorouridine monophosphate + ADP + H+ | cytosol | 2.7.1.48 | tpy:CQ11_09805 or tpy:CQ11_04835 | -

Genes: ane:AN27039_0084, tpyo:X956_03735, tpy:CQ11_04405, tko:TK0194, ton:TON_1884, tpy:CQ11_04395, tpy:CQ11_00235, tpyo:X956_03405, tpy:CQ11_04060, tpy:CQ11_02885, tpy:CQ11_09680, tpy:CQ11_09805, tpy:CQ11_04835